Pathway: Fatty acid metabolism - Thermococcus celer
KEGG pathway tce01212
Organism: Thermococcus celer (Prokaryotes > Archaea > Methanobacteriota > Thermococcus)
The steps and any description are KEGG's general ones. This genome's genes are matched to them by orthology.
Only part of this genome's gene assignments is listed here.
Class: Pathway map

Reactions
* Acetoacetyl-[acp] => (3R)-3-Hydroxybutanoyl-[acyl-carrier protein]. (3R)-3-Hydroxybutanoyl-[acyl-carrier protein] + NADP+ <=> Acetoacetyl-[acp] + NADPH + H+ (R04533, EC 1.1.1.100). Catalysed by 3-oxoacyl-[acyl-carrier protein] reductase: A3L02_03120, A3L02_03830, A3L02_09015.
* 3-Oxohexanoyl-[acp] => (3R)-3-Hydroxyhexanoyl-[acyl-carrier protein]. (3R)-3-Hydroxyhexanoyl-[acyl-carrier protein] + NADP+ <=> 3-Oxohexanoyl-[acp] + NADPH + H+ (R04953, EC 1.1.1.100). Catalysed by 3-oxoacyl-[acyl-carrier protein] reductase: A3L02_03120, A3L02_03830, A3L02_09015.
* 3-Oxooctanoyl-[acp] => (3R)-3-Hydroxyoctanoyl-[acyl-carrier protein]. (3R)-3-Hydroxyoctanoyl-[acyl-carrier protein] + NADP+ <=> 3-Oxooctanoyl-[acp] + NADPH + H+ (R04536, EC 1.1.1.100). Catalysed by 3-oxoacyl-[acyl-carrier protein] reductase: A3L02_03120, A3L02_03830, A3L02_09015.
* 3-Oxodecanoyl-[acp] => (3R)-3-Hydroxydecanoyl-[acyl-carrier protein]. (3R)-3-Hydroxydecanoyl-[acyl-carrier protein] + NADP+ <=> 3-Oxodecanoyl-[acp] + NADPH (R04534, EC 1.1.1.100). Catalysed by 3-oxoacyl-[acyl-carrier protein] reductase: A3L02_03120, A3L02_03830, A3L02_09015.
* 3-Oxododecanoyl-[acp] => (3R)-3-Hydroxydodecanoyl-[acyl-carrier protein]. (3R)-3-Hydroxydodecanoyl-[acyl-carrier protein] + NADP+ <=> 3-Oxododecanoyl-[acp] + NADPH + H+ (R04964, EC 1.1.1.100). Catalysed by 3-oxoacyl-[acyl-carrier protein] reductase: A3L02_03120, A3L02_03830, A3L02_09015.
* 3-Oxotetradecanoyl-[acp] => (3R)-3-Hydroxytetradecanoyl-[acyl-carrier protein]. (3R)-3-Hydroxytetradecanoyl-[acyl-carrier protein] + NADP+ <=> 3-Oxotetradecanoyl-[acp] + NADPH + H+ (R04566, EC 1.1.1.100). Catalysed by 3-oxoacyl-[acyl-carrier protein] reductase: A3L02_03120, A3L02_03830, A3L02_09015.
* 3-Oxohexadecanoyl-[acp] => (3R)-3-Hydroxypalmitoyl-[acyl-carrier protein]. (3R)-3-Hydroxypalmitoyl-[acyl-carrier protein] + NADP+ <=> 3-Oxohexadecanoyl-[acp] + NADPH + H+ (R04543, EC 1.1.1.100). Catalysed by 3-oxoacyl-[acyl-carrier protein] reductase: A3L02_03120, A3L02_03830, A3L02_09015.
* 3-Oxohexanoyl-CoA <=> Butanoyl-CoA + Acetyl-CoA. Acetyl-CoA + Butanoyl-CoA <=> CoA + 3-Oxohexanoyl-CoA (R01177, EC 2.3.1.9). Catalysed by acetyl-CoA C-acetyltransferase: A3L02_04570.
* Acetoacetyl-CoA <=> Acetyl-CoA. 2 Acetyl-CoA <=> CoA + Acetoacetyl-CoA (R00238, EC 2.3.1.9). Catalysed by acetyl-CoA C-acetyltransferase: A3L02_04570.
* 3-Oxostearoyl-[acp] => (3R)-3-Hydroxyoctadecanoyl-[acyl-carrier protein]. 3-Oxostearoyl-[acp] + NADPH + H+ <=> (3R)-3-Hydroxyoctadecanoyl-[acyl-carrier protein] + NADP+ (R07763, EC 1.1.1.100). Catalysed by 3-oxoacyl-[acyl-carrier protein] reductase: A3L02_03120, A3L02_03830, A3L02_09015.
